Pathway: Cobalamin transport and metabolism - Mycobacterium tuberculosis KZN 605
KEGG pathway mtz04980
Organism: Mycobacterium tuberculosis KZN 605 (Prokaryotes > Bacteria > Actinomycetota > Mycobacterium)
The steps and any description are KEGG's general ones. This genome's genes are matched to them by orthology.
Class: Organismal Systems > Digestive system

[Interactions and regulation (reference wiring, genes placed by orthology)]
- Key: -> activation, -| inhibition, => induced expression, =| repressed expression, --- binding, -+- dissociation, ..> indirect effect, -/- lost interaction, ... state change.
- TBXG_002646 [MMAB] -> Cob(II)alamin (binding/association)
- Cobamide coenzyme -> TBXG_002466 [MUT]/TBXG_002467 [MUT]
- Cobamide coenzyme --- TBXG_002463 [MMAA]
- TBXG_002463 [MMAA] --- TBXG_002466 [MUT]/TBXG_002467 [MUT]

[Genes]
- TBXG_002646: hypothetical protein [K00798; EC 2.5.1.17]
- TBXG_002463: arginine/ornithine transport system ATPase [K07588; EC 3.6.5.-]
- TBXG_002466: methylmalonyl-CoA mutase large subunit mutB [K01847; EC 5.4.99.2]
- TBXG_002467: methylmalonyl-CoA mutase small subunit mutA [K01847; EC 5.4.99.2]
- TBXG_001840: 5-methyltetrahydrofolate-homocysteine methyltransferase metH [K00548; EC 2.1.1.13]
